One subsystem of Path2Models BMID000000142718, a genome-scale metabolic model of Cylindrospermum stagnale PCC 7417: 14 reactions and 11 genes.
The model assigns no subsystems; reactions are grouped by the KEGG pathway of their KEGG reaction, so a group may be only a fragment of its pathway. Arrows are two-way because the pipeline did not curate directions.

reaction | equation | compartment | EC | gene rule | PMID
UDP-N-acetylmuramoyl-L-alanyl-D-glutamyl-meso-2,6-diaminoheptanedioate:D-alanyl-D-alanine ligase(ADP-forming) | H(+) + UDP-N-acetylmuramoyl-L-alanyl-D-glutamyl-6-carboxy-L-lysyl-D-alanyl-D-alanine + ADP + phosphate <-> UDP-N-acetylmuramoyl-L-alanyl-D-gamma-glutamyl-meso-2,6-diaminoheptanedioate(4-) + ATP + D-alanyl-D-alanine | intracellular | 6.3.2.10, 6.3.2.15 | Cylst_0965 | -
D-alanine:D-alanine ligase (ADP-forming) | H(+) + D-alanyl-D-alanine + ADP + phosphate <-> 2 D-alanine zwitterion + ATP | intracellular | 6.3.2.4 | Cylst_0973 or Cylst_1341 | -
UDP-N-acetylmuramoyl-L-alanyl-D-glutamyl-L-lysine:alanyl-D-alanine ligase (ADP-forming) | H(+) + ADP + UDP-N-acetyl-alpha-D-muramoyl-L-alanyl-gamma-D-glutamyl-L-lysyl-D-alanyl-D-alanine + phosphate <-> ATP + D-alanyl-D-alanine + UDP-N-acetylmuramoyl-L-alanyl-D-gamma-glutamyl-L-lysine(3-) | intracellular | 6.3.2.10 | Cylst_0965 | -
UDP-N-acetylmuramoyl-L-alanyl-D-glutamate:(L)-meso-2,6-diaminoheptanedioate gamma-ligase (ADP-forming) | H(+) + UDP-N-acetylmuramoyl-L-alanyl-D-gamma-glutamyl-meso-2,6-diaminoheptanedioate(4-) + ADP + phosphate <-> ATP + meso-2,6-diaminopimelic acid dizwitterion + UDP-N-acetylmuramoyl-L-alanyl-D-glutamate(4-) | intracellular | 6.3.2.13 | Cylst_3230 | -
UDP-N-acetylmuramoyl-L-alanine:D-glutamate ligase(ADP-forming) | H(+) + ADP + phosphate + UDP-N-acetylmuramoyl-L-alanyl-D-glutamate(4-) <-> UDP-N-acetylmuramoyl-L-alaninate(3-) + ATP + D-glutamate | intracellular | 6.3.2.9 | Cylst_2103 | -
UDP-N-acetylmuramate:L-alanine ligase (ADP-forming) | H(+) + UDP-N-acetylmuramoyl-L-alaninate(3-) + ADP + phosphate <-> ATP + L-alanine zwitterion + UDP-N-acetyl-alpha-D-muramate | intracellular | 6.3.2.8 | Cylst_5374 | -
UDP-N-acetylmuramate:NADP+ oxidoreductase | H(+) + NADH(2-) + UDP-N-acetyl-3-O-(1-carboxylatovinyl)-alpha-D-glucosamine <-> UDP-N-acetyl-alpha-D-muramate + NAD(+) | intracellular | 1.1.1.158 | Cylst_5373 | -
UDP-N-acetylmuramate:NADP+ oxidoreductase | H(+) + UDP-N-acetyl-3-O-(1-carboxylatovinyl)-alpha-D-glucosamine + NADPH <-> NADP(+) + UDP-N-acetyl-alpha-D-muramate | intracellular | 1.1.1.158 | Cylst_5373 | -
undecaprenyl-diphosphate phosphohydrolase | H2O + Undecaprenyl diphosphate <-> H(+) + ditrans,octacis-undecaprenyl phosphate + phosphate | intracellular | 3.6.1.27 | Cylst_1375 | -
UDPMurAc(oyl-L-Ala-D-gamma-Glu-L-Lys-D-Ala-D-Ala):undecaprenyl-phosphate phospho-N-acetylmuramoyl-pentapeptide-transferase | undecaprenyldiphosphonato-N-acetylmuramoyl-L-alanyl-D-gamma-glutamyl-L-lysyl-D-alanyl-D-alanine + UMP(2-) <-> UDP-N-acetyl-alpha-D-muramoyl-L-alanyl-gamma-D-glutamyl-L-lysyl-D-alanyl-D-alanine + ditrans,octacis-undecaprenyl phosphate | intracellular | 2.7.8.13 | Cylst_4937 | -
UDP-N-acetylmuramoyl-L-alanyl-gamma-D-glutamyl-meso-2,6-diaminopimeloyl-D-alanyl-D-alanine:undecaprenyl-phosphate phospho-N-acetylmuramoyl-pentapeptide-transferase | UDP-N-acetylmuramoyl-L-alanyl-D-glutamyl-6-carboxy-L-lysyl-D-alanyl-D-alanine + ditrans,octacis-undecaprenyl phosphate <-> N-acetylmuramoyl-L-alanyl-D-glutamyl-meso-2,6-diaminopimelyl-D-alanyl-D-alanine-diphosphoundecaprenol + UMP(2-) | intracellular | 2.7.8.13 | Cylst_4937 | -
UDP-N-acetyl-D-glucosamine:undecaprenyl-diphospho-N-acetylmuramoyl-L-alanyl-gamma-D-glutamyl-meso-2,6-diaminopimeloyl-D-alanyl-D-alanine 4-beta-N-acetylglucosaminlytransferase | H(+) + N-acetylmuramoyl-L-alanyl-D-glutamyl-meso-2,6-diaminopimelyl-D-alanyl-D-alanine-diphosphoundecaprenyl-N-acetylglucosamine + UDP <-> N-acetylmuramoyl-L-alanyl-D-glutamyl-meso-2,6-diaminopimelyl-D-alanyl-D-alanine-diphosphoundecaprenol + UDP-N-acetyl-alpha-D-glucosamine(2-) | intracellular | 2.4.1.227 | Cylst_4063 | -
Phosphoenolpyruvate:UDP-N-acetyl-D-glucosamine 1-carboxyvinyl-transferase | UDP-N-acetyl-alpha-D-glucosamine(2-) + phosphoenolpyruvate <-> UDP-N-acetyl-3-O-(1-carboxylatovinyl)-alpha-D-glucosamine + phosphate | intracellular | 2.5.1.7 | Cylst_0375 | -
UDP-N-acetyl-D-glucosamine:N-acetyl-alpha-D-muramyl(oyl-L-Ala-gamma-D-Glu-L-Lys-D-Ala-D-Ala)-diphosphoundecaprenol 4-beta-N-acetylglucosaminlytransferase | H(+) + undecaprenyldiphosphonato-N-acetyl-(N-acetylglucosaminyl)muramoyl-L-alanyl-gamma-D-glutamyl-L-lysyl-D-alanyl-D-alanine + UDP <-> undecaprenyldiphosphonato-N-acetylmuramoyl-L-alanyl-D-gamma-glutamyl-L-lysyl-D-alanyl-D-alanine + UDP-N-acetyl-alpha-D-glucosamine(2-) | intracellular | 2.4.1.227 | Cylst_4063 | -

Genes: Cylst_0965, Cylst_3230, Cylst_5374, Cylst_2103, Cylst_0973, Cylst_1341, Cylst_0375, Cylst_5373, Cylst_1375, Cylst_4063, Cylst_4937

Subsystem: Peptidoglycan biosynthesis